SGB_006 (petemeng/metagenomics-best-practices): autoinducer AI-2 biosynthesis II (Vibrio)
Organism: an organism or community that the file does not name
6 reactions and 2 genes.

- H2O + S-Adenosyl-homocysteine ⇌ Adenine + S-Ribosylhomocysteine in the cytosol. S-Adenosyl-L-homocysteine homocysteinylribohydrolase (EC 3.2.2.9), encoded by SGB_006__k141_42138_2.
- H2O + 5-Methylthioadenosine ⇌ Adenine + 5-Methylthio-D-ribose in the cytosol. Methylthioadenosine methylthioribohydrolase (EC 3.2.2.9), encoded by SGB_006__k141_42138_2.
- H2O + 5'-Deoxyadenosine ⇌ Adenine + 5'-deoxyribose in the cytosol. 5'-deoxyadenosine nuclosidase (EC 3.2.2.9), encoded by SGB_006__k141_42138_2.
- H2O + 5'-Deoxyadenosine ⇌ Adenine + 5-Deoxy-D-ribose in the cytosol. 5'-deoxyadenosine nuclosidase (EC 3.2.2.9), encoded by SGB_006__k141_42138_2.
- H2O + S-Ribosylhomocysteine ⇌ Homocysteine + D-Ribose in the cytosol. S-(5-deoxy-D-ribos-5-yl)-L-homocysteine homocysteine-lyase (EC 4.4.1.21), encoded by SGB_006__k141_55943_7.
- S-Ribosylhomocysteine ⇌ Homocysteine + 4-5-dihydroxy-2-3-pentanedione in the cytosol. S-ribosylhomocysteine lyase (EC 4.4.1.21), encoded by SGB_006__k141_55943_7.

Genes: SGB_006__k141_42138_2, SGB_006__k141_55943_7